Alanine, aspartate and glutamate metabolism in Lactiplantibacillus plantarum
Subsystem of Lactobacillus plantarum strain ZS2058 (Tjmoutinho/Lactobacillus), a genome-scale metabolic model of Lactiplantibacillus plantarum. It holds 14 reactions and 19 genes.
The model file names no subsystems; reactions are grouped by the subsystem or pathway that their identifiers have in BiGG, VMH, KEGG or MetaCyc, so a group may be only a fragment of its pathway.

- H2O + NADP + 4-Oxobutanoate → NADPH + Succinate + 2 H+ in the cytosol. Succinate-semialdehyde:NADP+ oxidoreductase (EC 1.2.1.16, 1.2.1.79), encoded by 1590_._153_._peg_._1891.
- H2O + N-Acetyl-L-aspartate ⇌ Acetate + L-Aspartate in the cytosol. N-Acetyl-L-aspartate amidohydrolase (EC 3.5.1.15), encoded by 1590_._153_._peg_._1474.
- H2O + ATP + L-Aspartate + L-Glutamine → PPi + AMP + L-Glutamate + 2 H+ + L-Asparagine in the cytosol. L-aspartate:L-glutamine amido-ligase (AMP-forming) (EC 6.3.5.4), encoded by 1590_._153_._peg_._97.
- ATP + NH3 + L-Glutamate → ADP + Phosphate + L-Glutamine + H+ in the cytosol. L-Glutamate:ammonia ligase (ADP-forming) (EC 6.3.1.2), encoded by 1590_._153_._peg_._589.
- H2O + NADP + L-Glutamate ⇌ NADPH + NH3 + 2-Oxoglutarate + H+ in the cytosol. L-Glutamate:NADP+ oxidoreductase (deaminating) (EC 1.4.1.3, 1.4.1.4), encoded by 1590_._153_._peg_._257.
- 2-Oxoglutarate + L-Aspartate ⇌ L-Glutamate + Oxaloacetate in the cytosol. L-Aspartate:2-oxoglutarate aminotransferase (EC 2.6.1.1), encoded by 1590_._153_._peg_._1529 or 1590_._153_._peg_._1530 or 1590_._153_._peg_._3 or 1590_._153_._peg_._332 or 1590_._153_._peg_._427 or 1590_._153_._peg_._429 or 1590_._153_._peg_._728.
- L-Glutamate + H+ → CO2 + GABA in the cytosol. L-glutamate 1-carboxy-lyase (4-aminobutanoate-forming) (EC 4.1.1.15), encoded by 1590_._153_._peg_._2145.
- H2O + L-Asparagine → NH3 + L-Aspartate in the cytosol. L-Asparagine amidohydrolase (EC 3.5.1.1, 3.5.1.38), encoded by 1590_._153_._peg_._1574.
- ATP + NH3 + L-Aspartate → PPi + AMP + 2 H+ + L-Asparagine in the cytosol. L-Aspartate:ammonia ligase (AMP-forming) (EC 6.3.1.1, 6.3.5.4), encoded by 1590_._153_._peg_._77.
- ATP + L-Aspartate + Citrulline ⇌ PPi + AMP + 2 H+ + L-Argininosuccinate in the cytosol. L-Citrulline:L-aspartate ligase (AMP-forming) (EC 6.3.4.5), encoded by 1590_._153_._peg_._2990.
- L-Argininosuccinate ⇌ L-Arginine + Fumarate in the cytosol. 2-(Nomega-L-arginino)succinate arginine-lyase (fumarate-forming) (EC 4.3.2.1), encoded by 1590_._153_._peg_._2991.
- L-Aspartate ⇌ NH3 + Fumarate in the cytosol. L-Aspartate ammonia-lyase (EC 3.5.1.38, 4.3.1.1), encoded by 1590_._153_._peg_._1657.
- H2O + NAD + 4-Oxobutanoate → NADH + Succinate + 2 H+ in the cytosol. Succinate-semialdehyde:NAD+ oxidoreductase (EC 1.2.1.16, 1.2.1.24), encoded by 1590_._153_._peg_._1891.
- H2O + 2 ATP + CO2 + NH3 ⇌ 2 ADP + Phosphate + 3 H+ + Carbamoylphosphate in the cytosol. Carbon-dioxide:ammonia ligase (ADP-forming,carbamate-phosphorylating) (EC 6.3.4.16, 6.3.4.16-), encoded by 1590_._153_._peg_._2806.

Genes: 1590_._153_._peg_._1891, 1590_._153_._peg_._97, 1590_._153_._peg_._2991, 1590_._153_._peg_._1474, 1590_._153_._peg_._77, 1590_._153_._peg_._589, 1590_._153_._peg_._2806, 1590_._153_._peg_._257, 1590_._153_._peg_._1529, 1590_._153_._peg_._1530, 1590_._153_._peg_._3, 1590_._153_._peg_._332, 1590_._153_._peg_._427, 1590_._153_._peg_._429, 1590_._153_._peg_._728, 1590_._153_._peg_._2145, 1590_._153_._peg_._2990, 1590_._153_._peg_._1574, 1590_._153_._peg_._1657